GCA_042849935.1 (dienerlab/2026_strain_course): pyruvate fermentation to (S)-acetoin
Organism: an organism or community that the file does not name
8 reactions and 4 genes.

1. Acetoin:NAD+ oxidoreductase (rxn01685_c0), EC 1.1.1.303
   NAD + ACTN ⇌ H+ + NADH + DTYL  (cytosol)
   Genes: BAABZL010000001_1_1640 or BAABZL010000001_1_4557 or BAABZL010000001_1_5804

2. pyruvate:pyruvate acetaldehydetransferase (decarboxylating) (rxn00003_c0), EC 2.2.1.6
   H+ + 2 Pyruvate → CO2 + ALCTT  (cytosol)
   Genes: BAABZL010000001_1_1021

3. 2-Acetolactate pyruvate-lyase (carboxylating) (rxn02185_c0), EC 2.2.1.6
   ALCTT + TPP ⇌ Pyruvate + 2-Hydroxyethyl-ThPP  (cytosol)
   Genes: BAABZL010000001_1_1021

4. pyruvate:thiamin diphosphate acetaldehydetransferase (decarboxylating) (rxn00011_c0), EC 2.2.1.6
   H+ + Pyruvate + TPP → CO2 + 2-Hydroxyethyl-ThPP  (cytosol)
   Genes: BAABZL010000001_1_1021

5. (S)-2-Aceto-2-hydroxybutanoate pyruvate-lyase (carboxylating) (rxn03194_c0), EC 2.2.1.6
   2-Hydroxyethyl-ThPP + 2-Oxobutyrate ⇌ TPP + 2-Aceto-2-hydroxybutanoate  (cytosol)
   Genes: BAABZL010000001_1_1021

6. (S)-2-Acetolactate pyruvate-lyase (carboxylating) (rxn15491_c0), EC 2.2.1.6
   TPP + (2S)-2-hydroxy-2-methyl-3-oxobutanoate ⇌ Pyruvate + 2-Hydroxyethyl-ThPP  (cytosol)
   Genes: BAABZL010000001_1_1021

7. pyruvate:2-oxobutanoate acetaldehydetransferase (decarboxylating) (rxn08043_c0), EC 2.2.1.6
   H+ + Pyruvate + 2-Oxobutyrate → CO2 + 2-Aceto-2-hydroxybutanoate  (cytosol)
   Genes: BAABZL010000001_1_1021

8. pyruvate:pyruvate acetaldehydetransferase (decarboxylating) (rxn15021_c0), EC 2.2.1.6
   H+ + 2 Pyruvate → CO2 + (2S)-2-hydroxy-2-methyl-3-oxobutanoate  (cytosol)
   Genes: BAABZL010000001_1_1021